One subsystem of Acinetobacter_sp._ADP1_SEED_model (yw595/SEED), a genome-scale metabolic model of Acinetobacter baylyi ADP1: 3 reactions and 6 genes.
The model file names no subsystems; reactions are grouped by the subsystem or pathway that their identifiers have in BiGG, VMH, KEGG or MetaCyc, so a group may be only a fragment of its pathway.

reaction | equation | compartment | EC | gene rule | PMID
Anthranilate,NADPH:oxygen oxidoreductase (1,2-hydroxylating, | NADPH + O2 + 3 H+ + Anthranilate => NADP + CO2 + NH3 + Catechol | cytosol | 1.14.12.1 | peg.2439 and peg.2440 and peg.2441 | -
vanillin:NAD oxidoreductase | H2O + NAD + Vanillin <=> NADH + 2 H+ + Vanillate | cytosol | 1.2.1.67 | peg.1651 | -
vanillate:oxygen oxidoreductase (demethylating) | NADH + O2 + H+ + Vanillate => H2O + NAD + Formaldehyde + Protocatechuate | cytosol | 1.14.13.82 | peg.1000 and peg.1001 | -

Genes: peg.2439, peg.2440, peg.2441, peg.1651, peg.1000, peg.1001

Subsystem: Aminobenzoate degradation